One subsystem of AGORA2 Streptococcus mitis SK1080, a genome-scale metabolic model of Streptococcus mitis SK1080, version 2.01: 11 reactions and 16 genes.

1. ATP:2-deoxy-5-hydroxymethylcytidine-5-diphosphate phosphotransferase
   2-Deoxy-5-hydroxymethylcytidine-5-diphosphate + ATP <-> 2-Deoxy-5-hydroxymethylcytidine-5-triphosphate + ADP  (cytosol)
   Genes: WP_000438302.1

2. dCMP deaminase irreversible
   dCMP + H2O + H+ -> dUMP + Ammonium  (cytosol)
   Genes: HMPREF9957_RS10335

3. dCTP aminohydrolase (dUMP-forming)
   dCTP + 2 H2O -> dUMP + Ammonium + Diphosphate  (cytosol)
   Genes: WP_000355898.1 or WP_000246098.1 or HMPREF9957_RS05050

4. Deoxycytidine Deaminase, EC 3.5.4.5
   Deoxycytidine + H2O + H+ -> Deoxyuridine + Ammonium  (cytosol)
   Genes: (WP_000355898.1 or WP_000246098.1 or HMPREF9957_RS05050) or HMPREF9957_RS07605

5. NAD dependent dihydoorotic acid dehydrogenase
   (S)-dihydroorotate + NAD+ -> H+ + NADH + Orotate  (cytosol)
   Genes: 1008453.3.1579_10.peg

6. DUTP Diphosphatase, EC 3.6.1.-, 3.6.1.23, 3.6.1.9
   dUTP + H2O -> dUMP + H+ + Diphosphate  (cytosol)
   Genes: (WP_000701982.1 or HMPREF9957_RS03390) or (WP_000280767.1 or HMPREF9957_RS04655)

7. 5, 6-Dihydrouracil:NAD+ Oxidoreductase, EC 1.3.1.1
   5,6-dihydrouracil + NAD+ -> H+ + NADH + uracil  (cytosol)
   Genes: HMPREF9957_RS07965 or WP_001140852.1

8. Pyrimidine-Nucleoside Phosphorylase (Uracil), EC 2.4.2.2, 2.4.2.3
   phosphate + Uridine <-> alpha-D-Ribose 1-phosphate + uracil  (cytosol)
   Genes: (HMPREF9957_RS05060 or WP_001201449.1) or HMPREF9957_RS03710

9. pyrimidine nucleoside phosphorylase cytosine, EC 2.4.2.2
   cytosine + alpha-D-Ribose 1-phosphate <-> Cytidine + phosphate  (cytosol)
   Genes: HMPREF9957_RS05060 or WP_001201449.1

10. Cytidine Deaminase, EC 3.5.4.5
   Cytidine + H2O + H+ -> Ammonium + Uridine  (cytosol)
   Genes: (WP_000355898.1 or WP_000246098.1 or HMPREF9957_RS05050) or HMPREF9957_RS07605

11. 5, 6-Dihydrothymine:NAD+ Oxidoreductase, EC 1.3.1.1
   H+ + NADH + Thymine -> 5,6-dihydrothymine + NAD+  (cytosol)
   Genes: WP_001140852.1 or HMPREF9957_RS07965

Genes: WP_000438302.1, WP_000355898.1, WP_000246098.1, HMPREF9957_RS05050, HMPREF9957_RS07605, HMPREF9957_RS10335, 1008453.3.1579_10.peg, WP_000701982.1, HMPREF9957_RS03390, WP_000280767.1, HMPREF9957_RS04655, HMPREF9957_RS05060, WP_001201449.1, HMPREF9957_RS03710, HMPREF9957_RS07965, WP_001140852.1

Subsystem: Pyrimidine catabolism